blankName (saracardoso/Metabolic_Models): Ubiquinone synthesis
Organism: Homo sapiens
10 reactions and 3 genes.

1. 3- (4-Hydroxyphenyl-)Lactate Formation
   4-hydroxyphenylpyruvate + H+ + NADH → NAD+ + 4-hydroxyphenyllactate  (mitochondria)
   Evidence: PMID 11583838, 12232327

2. 4-Hydroxycinnamate Formation
   4-hydroxyphenyllactate → H2O + 4-coumarate  (mitochondria)
   Evidence: PMID 11583838, 12232327

3. P-Coumaroyl Coenzyme A Formation, EC 6.2.1.12
   ATP + CoA + 4-coumarate → AMP + PPi + 4-coumaroyl-CoA  (mitochondria)
   Evidence: PMID 11583838, 12232327

4. 4-Hydroxybenzoyl Coenzyme A Formation
   CoA + H2O + NAD+ + 4-coumaroyl-CoA → acetyl-CoA + H+ + NADH + 4-hydroxybenzoyl-CoA  (mitochondria)
   Evidence: PMID 11583838, 12232327

5. 4-Hydroxybenzoate Formation
   H2O + 4-hydroxybenzoyl-CoA → 4-hydroxybenzoate + CoA + H+  (mitochondria)
   Evidence: PMID 11583838, 12232327

6. Hydroxylation of 3-Decaprenyl-4-Hydroxybenzoate (NADH)
   3-decaprenyl-4-hydroxybenzoate + H+ + NADH + O2 → 3,4-dihydroxy-5-all-trans-decaprenylbenzoate + H2O + NAD+  (mitochondria)
   Evidence: PMID 11051212 Closed in the default model.

7. Ubiquinone Biosynthesis Monooxgenase Coq6
   2-methoxy-6-(all-trans-decaprenyl)phenol + O2 → H2O + 2-Decaprenyl-6-Methoxy-1,4-Benzoquinone  (mitochondria)
   Genes: COQ6
   Evidence: PMID 11051212, 1965190, 7380842

8. Ubiquinone Biosynthesis Methyltransferase Coq5
   SAM + 2-Decaprenyl-6-Methoxy-1,4-Benzoquinone → H+ + SAH + 2-Decaprenyl-6-Methoxy-3-Methyl-1,4-Benzoquinone  (mitochondria)
   Evidence: PMID 10777520, 1965190, 7380842

9. Ubiquinone Biosynthesis Coq7, EC 3.1.1.1
   H+ + NADPH + O2 + 2-Decaprenyl-6-Methoxy-3-Methyl-1,4-Benzoquinone → H2O + NADP+ + 2-Decaprenyl-5-Hydroxy-6-Methoxy-3-Methyl-1,4-Benzoquinone  (mitochondria)
   Genes: COQ7
   Evidence: PMID 11051212, 1965190, 7380842

10. Methyltransferase Coq3
   SAM + 2-Decaprenyl-5-Hydroxy-6-Methoxy-3-Methyl-1,4-Benzoquinone → H+ + SAH + ubiquinone  (mitochondria)
   Genes: COQ3
   Evidence: PMID 10777520, 11051212, 1965190, 7380842